GCF_964249565.1 (pascalaldo/bigg_models_data): Inorganic Ion Transport and Metabolism
Organism: an organism or community that the file does not name
39 reactions and 24 genes.
The model file names no subsystems; reactions are grouped by the subsystem or pathway that their identifiers have in BiGG, VMH, KEGG or MetaCyc, so a group may be only a fragment of its pathway.

- Arsenate + 2 Reduced glutathione + 2 H+ => Arsenite + Oxidized glutathione + H2O in the cytosol. Arsenate reductase (EC 1.20.4.1), encoded by CLOINNGCF_964249565_14570. MetaNetX MNXR96113.
- Calcium [cytosol] + Sodium [periplasm] <=> Calcium [periplasm] + Sodium [cytosol]. Calcium / sodium antiporter (1:1), encoded by CLOINNGCF_964249565_20485. Rhea 29255, 29256; MetaNetX MNXR96460.
- Cadmium [periplasm] => Cadmium [cytosol]. Cadmium (+2) transport in via permease (no H+), encoded by CLOINNGCF_964249565_19325. Rhea 28707, 28708; MetaNetX MNXR96499.
- 2 Chloride [cytosol] + H+ [periplasm] => 2 Chloride [periplasm] + H+ [cytosol]. Chloride transport out via proton antiport (2:1) (periplasm), encoded by CLOINNGCF_964249565_20520. Rhea 29567, 29568; MetaNetX MNXR96796.
- 4 Cu+ + 4 H+ + O2 => 4 Copper + 2 H2O in the periplasm. Cuprous Oxidase (Cu+1) (EC 1.16.3), no gene assigned. Rhea 30083, 30084; MetaNetX MNXR96948.
- Copper [periplasm] => Copper [cytosol]. Copper transport in via permease (no H+), encoded by CLOINNGCF_964249565_19325. Rhea 28703, 28704; MetaNetX MNXR96951.
- Hydrogen cyanide + Thiosulfate => H+ + Sulfite + Thiocyanate in the periplasm. Cyanide sulfurtransferase (periplasmic) (EC 2.8.1.1), encoded by CLOINNGCF_964249565_19220. Rhea 16881, 16882; KEGG R01931; MetaNetX MNXR138187.
- ATP [cytosol] + Fe2+ [periplasm] + H2O [cytosol] => ADP [cytosol] + Fe2+ [cytosol] + H+ [cytosol] + Phosphate [cytosol]. Iron (II) transport via ABC system (periplasm), encoded by CLOINNGCF_964249565_11105 or CLOINNGCF_964249565_17150. MetaNetX MNXR99504.
- 4 Fe2+ + 4 H+ + O2 => 4 Iron (Fe3+) + 2 H2O in the cytosol. Ferroxidase (EC 1.16.3.1), no gene assigned. Rhea 11148, 11149; KEGG R00078; MetaNetX MNXR99561.
- Fe2+ [periplasm] => Fe2+ [cytosol]. Iron (+2) transport in via permease (no H+), encoded by CLOINNGCF_964249565_19325. Rhea 28486, 28487; MetaNetX MNXR99505.
- 2 Fe(III)dicitrate + Nicotinamide adenine dinucleotide phosphate - reduced => 4 Citrate + 2 Fe2+ + H+ + Nicotinamide adenine dinucleotide phosphate in the cytosol. Ferric-dicitrate reductase via nadph, no gene assigned.
- ATP [cytosol] + Fe(III)dicitrate [periplasm] + H2O [cytosol] => ADP [cytosol] + 2 Citrate [cytosol] + Iron (Fe3+) [cytosol] + H+ [cytosol] + Phosphate [cytosol]. Iron transport from ferric-dicitrate via ABC system (periplasm), encoded by CLOINNGCF_964249565_11585 or CLOINNGCF_964249565_14425. MetaNetX MNXR99508.
- ATP [cytosol] + Fe(III)hydroxamate [periplasm] + H2O [cytosol] => ADP [cytosol] + Fe(III)hydroxamate [cytosol] + H+ [cytosol] + Phosphate [cytosol]. Ferric-dicitrate transport via ABC system (periplasm), encoded by CLOINNGCF_964249565_18090. MetaNetX MNXR99519.
- 2 Fe(III)hydroxamate + Reduced riboflavin => 2 Fe2+ + 2 Fe(III)hydoxamate, unloaded + 2 H+ + Riboflavin C17H20N4O6 in the cytosol. Fe(III)hydroxamate reductase, no gene assigned. MetaNetX MNXR99516.
- Fe(III)hydoxamate, unloaded [cytosol] + H+ [periplasm] => Fe(III)hydoxamate, unloaded [periplasm] + H+ [cytosol]. Fe(III)hydroxamate unloaded secretion, no gene assigned. MetaNetX MNXR99517.
- Fe(III)hydoxamate, unloaded [periplasm] + H+ [periplasm] => Fe(III)hydoxamate, unloaded [extracellular space] + H+ [cytosol]. Fe(III)hydroxamate unloaded secretion (extracellular), no gene assigned. MetaNetX MNXR99518.
- 4 Fe2+ + 4 H+ + O2 => 4 Iron (Fe3+) + 2 H2O in the periplasm. Ferroxidase (EC 1.16.3.1), no gene assigned. Rhea 11148, 11149; KEGG R00078; MetaNetX MNXR99561.
- ATP [cytosol] + Iron (Fe3+) [periplasm] + H2O [cytosol] => ADP [cytosol] + Iron (Fe3+) [cytosol] + H+ [cytosol] + Phosphate [cytosol]. Iron (III) transport via ABC system (periplasm to cytoplasm) (EC 3.6.3.30), encoded by CLOINNGCF_964249565_09090. Rhea 12332, 12333; MetaNetX MNXR99525.
- ATP [cytosol] + H2O [cytosol] + Potassium [periplasm] => ADP [cytosol] + H+ [cytosol] + Potassium [cytosol] + Phosphate [cytosol]. Potassium ABC transporter (periplasm) (EC 3.6.3.10, 3.6.3.12), encoded by CLOINNGCF_964249565_09880 or CLOINNGCF_964249565_10020 or (CLOINNGCF_964249565_10020 and CLOINNGCF_964249565_10025). Rhea 16777, 16778; MetaNetX MNXR100657.
- ATP [cytosol] + H2O [cytosol] + Magnesium [periplasm] => ADP [cytosol] + H+ [cytosol] + Magnesium [cytosol] + Phosphate [cytosol]. Magnesium (Mg+2) ABC transporter (ubtake, periplasm) (EC 3.6.3.2), encoded by CLOINNGCF_964249565_09580. Rhea 10260, 10261; MetaNetX MNXR101505.
- Manganese [periplasm] => Manganese [cytosol]. Manganese transport in via permease (no H+), encoded by CLOINNGCF_964249565_19325. Rhea 28699, 28700; MetaNetX MNXR101670.
- O2 [periplasm] <=> O2 [cytosol]. O2 transport via diffusion (periplasm), spontaneous (no gene). MetaNetX MNXR102090.
- ATP [cytosol] + H2O [cytosol] + Phosphate [periplasm] => ADP [cytosol] + H+ [cytosol] + 2 Phosphate [cytosol]. Phosphate transport via ABC system (uptake, periplasm) (EC 3.6.3.27), encoded by CLOINNGCF_964249565_06085. Rhea 24440, 24441; MetaNetX MNXR102870.
- ATP [cytosol] + H2O [cytosol] + Selenate [periplasm] => ADP [cytosol] + H+ [cytosol] + Phosphate [cytosol] + Selenate [cytosol]. Selenatenate transport via ABC system (periplasm), encoded by CLOINNGCF_964249565_00530 or CLOINNGCF_964249565_05015 or CLOINNGCF_964249565_18090.
- Menaquinol 8 + Selenate => H2O + Menaquinone 8 + Selenite in the cytosol. Selenate reductase, encoded by CLOINNGCF_964249565_11570. Rhea 34939, 34940; MetaNetX MNXR104323.
- 2 H+ [periplasm] + Selenate [periplasm] => 2 H+ [cytosol] + Selenate [cytosol]. Selenate transport via proton symport (periplasm), encoded by CLOINNGCF_964249565_05015. MetaNetX MNXR104328.
- ATP [cytosol] + H2O [cytosol] + Selenite [periplasm] => ADP [cytosol] + H+ [cytosol] + Phosphate [cytosol] + Selenite [cytosol]. Selenite ABC transporter (periplasm), encoded by CLOINNGCF_964249565_05015.
- H+ [periplasm] + Selenite [periplasm] => H+ [cytosol] + Selenite [cytosol]. Selenite transport via proton symport (periplasm), encoded by CLOINNGCF_964249565_05015. MetaNetX MNXR104445.
- ATP [cytosol] + H2O [cytosol] + Sulfate [periplasm] => ADP [cytosol] + H+ [cytosol] + Phosphate [cytosol] + Sulfate [cytosol]. Sulfate transport via ABC system (periplasm) (EC 3.6.3.25), encoded by CLOINNGCF_964249565_03285 or CLOINNGCF_964249565_05015 or CLOINNGCF_964249565_09090 or CLOINNGCF_964249565_15875 or CLOINNGCF_964249565_18090. Rhea 10192, 10193; MetaNetX MNXR104655.
- ATP [cytosol] + H2O [cytosol] + Thiosulfate [periplasm] => ADP [cytosol] + H+ [cytosol] + Phosphate [cytosol] + Thiosulfate [cytosol]. Thiosulfate transport via ABC system (periplasm) (EC 3.6.3.25), encoded by CLOINNGCF_964249565_03285 or CLOINNGCF_964249565_05015 or CLOINNGCF_964249565_15875 or CLOINNGCF_964249565_18090. Rhea 29871, 29872; MetaNetX MNXR104964.
- ATP [cytosol] + Co2+ [cytosol] + H2O [cytosol] => ADP [cytosol] + Co2+ [periplasm] + H+ [cytosol] + Phosphate [cytosol]. Cobalt (Co+2) ABC transporter (periplasm), encoded by CLOINNGCF_964249565_14425. Rhea 32779, 32780; MetaNetX MNXR96819.
- Co2+ [periplasm] => Co2+ [cytosol]. Cobalt transport in via permease (no H+), encoded by CLOINNGCF_964249565_19325. Rhea 28578, 28579; MetaNetX MNXR96821.
- ATP [cytosol] + Co2+ [periplasm] + H2O [cytosol] => ADP [cytosol] + Co2+ [cytosol] + H+ [cytosol] + Phosphate [cytosol]. Cobalt II transport via ABC system periplasm I, encoded by CLOINNGCF_964249565_14425. Rhea 32779, 32780; MetaNetX MNXR96862.
- H+ [periplasm] + Nickel [cytosol] => H+ [cytosol] + Nickel [periplasm]. Nickle (Ni+2) transport out via proton antiport (periplasm), no gene assigned. MetaNetX MNXR101956.
- ATP [cytosol] + H2O [cytosol] + Nickel [periplasm] => ADP [cytosol] + H+ [cytosol] + Nickel [cytosol] + Phosphate [cytosol]. Nickel transport via ABC system (uptake, periplasm) (EC 3.6.3.24), encoded by CLOINNGCF_964249565_02225 or CLOINNGCF_964249565_14425. Rhea 15557, 15558; MetaNetX MNXR101959.
- ATP [cytosol] + H2O [cytosol] + Zinc [cytosol] => ADP [cytosol] + H+ [cytosol] + Phosphate [cytosol] + Zinc [periplasm]. Zinc (Zn+2) ABC transporter, efflux (periplasm) (EC 3.6.3.5), encoded by CLOINNGCF_964249565_16620. Rhea 20621, 20622; MetaNetX MNXR105277.
- Zinc [periplasm] => Zinc [cytosol]. Zinc transport in via permease (no H+), encoded by CLOINNGCF_964249565_19325. Rhea 29351, 29352; MetaNetX MNXR105280.
- ATP [cytosol] + H2O [cytosol] + Zinc [periplasm] => ADP [cytosol] + H+ [cytosol] + Phosphate [cytosol] + Zinc [cytosol]. Zinc (Zn+2) transport via ABC system (periplasm) (EC 3.6.3.5), encoded by CLOINNGCF_964249565_02225 or CLOINNGCF_964249565_19660. Rhea 29795, 29796; MetaNetX MNXR105281.
Boundary reactions, extracellular space, both ways: Selenite.

Genes: CLOINNGCF_964249565_14570, CLOINNGCF_964249565_20485, CLOINNGCF_964249565_19325, CLOINNGCF_964249565_20520, CLOINNGCF_964249565_14425, CLOINNGCF_964249565_19220, CLOINNGCF_964249565_11105, CLOINNGCF_964249565_17150, CLOINNGCF_964249565_11585, CLOINNGCF_964249565_18090, CLOINNGCF_964249565_09090, CLOINNGCF_964249565_09880, CLOINNGCF_964249565_10020, CLOINNGCF_964249565_10025, CLOINNGCF_964249565_09580, CLOINNGCF_964249565_02225, CLOINNGCF_964249565_06085, CLOINNGCF_964249565_11570, CLOINNGCF_964249565_00530, CLOINNGCF_964249565_05015, CLOINNGCF_964249565_03285, CLOINNGCF_964249565_15875, CLOINNGCF_964249565_16620, CLOINNGCF_964249565_19660